One subsystem of AGORA 1.03 Bacteroides salyersiae WAL 10018 = DSM 18765 = JCM 12988, a genome-scale metabolic model of Bacteroides salyersiae WAL 10018 = DSM 18765 = JCM 12988: 16 reactions and 18 genes.

- acetate + ATP ⇌ Acetyl phosphate + ADP in the cytosol. acetate kinase (EC 2.7.2.1, 2.7.2.15), encoded by g.29562.CDS.1267.
- Acetyl-CoA + phosphate ⇌ Acetyl phosphate + CoA in the cytosol. phosphotransacetylase (EC 2.3.1.8), encoded by g.29562.CDS.1135.
- D-Glyceraldehyde + H+ + NADH ⇌ Glycerol + NAD+ in the cytosol. alcohol dehydrogenase (glycerol) (EC 1.1.1.21, 1.1.1.72), encoded by g.29562.CDS.1176.
- butanol + NAD+ ⇌ Butanal + H+ + NADH in the cytosol. alcohol dehydrogenase (butanol) (EC 1.1.1, 1.1.1.-), encoded by unknown gene and (g.29562.CDS.2564 or g.29562.CDS.2502).
- (S)-lactate → acetaldehyde + Formate in the cytosol. S lactate acetaldehyde lyase formate forming, irreversible, encoded by g.29562.CDS.1849.
- glycolaldehyde + H+ + NADH ⇌ 1,2-Ethanediol + NAD+ in the cytosol. Lactaldehyde reductase (glycolaldehyde), encoded by g.29562.CDS.1675 or g.29562.CDS.1789 or g.29562.CDS.1358.
- (S)-malate(2-) + NADP+ → CO2 + NADPH + pyruvate in the cytosol. Malic Enzyme (NADP) (EC 1.1.1.40), encoded by g.29562.CDS.3038.
- (R)-lactate + NAD+ ⇌ H+ + NADH + pyruvate in the cytosol. D-Lactate Dehydrogenase (EC 1.1.1.28), encoded by g.29562.CDS.2538 or g.29562.CDS.2538.
- CoA + pyruvate → Acetyl-CoA + Formate in the cytosol. pyruvate formate lyase (EC 2.3.1.54), encoded by g.29562.CDS.25 or g.29562.CDS.857.
- Acetyl-CoA + Carboxybiotin-carboxyl-carrier protein → Holocarboxylase (biotin covalent bound to Lys residue of apoC) + Malonyl-CoA in the cytosol. Acetyl-CoA:carbon-dioxide ligase (ADP-forming), encoded by g.29562.CDS.3423 and g.29562.CDS.3423.
- Acetyl-CoA + CO2 + Reduced ferredoxin ⇌ CoA + Oxidized ferredoxin + H+ + pyruvate in the cytosol. Pyruvate-flavodoxin oxidoreductase (EC 1.2.7.-), encoded by g.29562.CDS.2808.
- Dihydroxyacetone phosphate → methylglyoxal + phosphate in the cytosol. Methylglyoxal Synthase (EC 4.2.3.3), encoded by g.29562.CDS.4166.
- Reduced glutathione + methylglyoxal → (R)-S-lactoylglutathionate(1-) in the cytosol. Lactoylglutathione Lyase (EC 4.4.1.5), encoded by g.29562.CDS.1968.
- H2O + (R)-S-lactoylglutathionate(1-) → Reduced glutathione + H+ + (R)-lactate in the cytosol. Hydroxyacylglutathione Hydrolase (EC 3.1.2.6), encoded by g.29562.CDS.348.
- 2 Ferricytochrome c + (R)-lactate → 2 Ferrocytochrome C + 2 H+ + pyruvate in the cytosol. D-Lactate dehydrogenase irreversible, encoded by g.29562.CDS.2538.
- (R)-lactate + Ubiquinone-8 → pyruvate + Ubiquinol-8 in the cytosol. D-lactate dehydrogenase, encoded by g.29562.CDS.2538.

Genes: g.29562.CDS.3423, g.29562.CDS.1267, g.29562.CDS.1176, g.29562.CDS.2564, g.29562.CDS.2502, g.29562.CDS.2538, g.29562.CDS.348, g.29562.CDS.1849, g.29562.CDS.1675, g.29562.CDS.1789, g.29562.CDS.1358, g.29562.CDS.1968, g.29562.CDS.3038, g.29562.CDS.4166, g.29562.CDS.25, g.29562.CDS.857, g.29562.CDS.2808, g.29562.CDS.1135

Subsystem: Pyruvate metabolism